Isoquinoline alkaloid biosynthesis in Bacillus cereus BAG1X2 1
Subsystem of AGORA2 Bacillus cereus BAG1X2 1, a genome-scale metabolic model of Bacillus cereus BAG1X2 1, version 2.01. It holds 3 reactions and 4 genes.

1. S-Adenosyl-L-methionine:unsaturated-phospholipid methyltransferase (SALMMT)
   S-Adenosyl-L-methionine + Phospholipid olefinic fatty acid ⇌ S-Adenosyl-L-homocysteine + H+ + Phospholipid methylene fatty acid  (cytosol)
   Genes: WP_001187668.1 or ICI_RS06790

2. S-Adenosyl-L-methionine: Avermectin B2a aglycone methyltransferase (SAMAMAMT)
   Avermectin B2a aglycone + S-Adenosyl-L-methionine ⇌ S-Adenosyl-L-homocysteine + Avermectin A2a aglycone + H+  (cytosol)
   Genes: ICI_RS05305 or WP_016082457.1

3. S-adenosyl-L-homocysteine:Norgalanthamine N-methyltransferase (SAMCYSMT)
   S-Adenosyl-L-methionine + Epinorgalanthamine ⇌ S-Adenosyl-L-homocysteine + Galanthamine + H+  (cytosol)
   Genes: WP_016082457.1 or ICI_RS05305